ReconX (opencobra/cobratoolbox): Xenobiotics metabolism
Organism: an organism or community that the file does not name
20 reactions and 2 genes.

- dioxygen + H+ + NADPH + Benzpyrene -> H2O + NADP+ + Benzo[a]pyrene-2,3-oxide in the cytosol. RN0020 (EC 1.14.14.1), encoded by '1543;1544;1545;1548;1549;1551;1553;1555;1558;1559;1562;1565;1571;1572;1573;1576;1577;1580;1588;11283;29785;57834;64816;66002;199974;260293'.
- dioxygen + H+ + NADPH + Benzpyrene -> H2O + NADP+ + Benzo[a]pyrene-2,3-oxide in the endoplasmic reticulum. RN0020_EndoplasmicReticulum (EC 1.14.14.1), encoded by '1543;1544;1545;1548;1549;1551;1553;1555;1558;1559;1562;1565;1571;1572;1573;1576;1577;1580;1588;11283;29785;57834;64816;66002;199974;260293'.
- H2O + Benzo[a]pyrene-2,3-oxide <-> 2 H+ + Benzo[a]pyrene-2,3-diol in the endoplasmic reticulum. RN0021_EndoplasmicReticulum (EC 3.3.2.9, 3.3.2.10), encoded by '2052;2053'.
- H2O + Benzo[a]pyrene-2,3-oxide <-> 2 H+ + Benzo[a]pyrene-2,3-diol in the peroxisome. RN0021_Peroxisome (EC 3.3.2.9, 3.3.2.10), encoded by '2052;2053'.
- H2O + Benzo[a]pyrene-4,5-oxide <-> 2 H+ + Benzo[a]pyrene-4,5-diol in the endoplasmic reticulum. RN0022_EndoplasmicReticulum (EC 3.3.2.9, 3.3.2.10), encoded by '2052;2053'.
- H2O + Benzo[a]pyrene-4,5-oxide <-> 2 H+ + Benzo[a]pyrene-4,5-diol in the peroxisome. RN0022_Peroxisome (EC 3.3.2.9, 3.3.2.10), encoded by '2052;2053'.
- H2O + Benzo[a]pyrene-9,10-oxide <-> 2 H+ + Benzo[a]pyrene-9,10-diol in the endoplasmic reticulum. RN0023_EndoplasmicReticulum (EC 3.3.2.9, 3.3.2.10), encoded by '2052;2053'.
- H2O + Benzo[a]pyrene-9,10-oxide <-> 2 H+ + Benzo[a]pyrene-9,10-diol in the peroxisome. RN0023_Peroxisome (EC 3.3.2.9, 3.3.2.10), encoded by '2052;2053'.
- dioxygen + 3 H+ + NADPH + 7,12-Dimethylbenz[a]anthracene -> H2O + NADP+ + 7,12-Dimethylbenz[a]anthracene-3,4-oxide in the cytosol. RN0027 (EC 1.14.14.1), encoded by '1543;1544;1545;1548;1549;1551;1553;1555;1558;1559;1562;1565;1571;1572;1573;1576;1577;1580;1588;11283;29785;57834;64816;66002;199974;260293'.
- dioxygen + 3 H+ + NADPH + 7,12-Dimethylbenz[a]anthracene -> H2O + NADP+ + 7,12-Dimethylbenz[a]anthracene-3,4-oxide in the endoplasmic reticulum. RN0027_EndoplasmicReticulum (EC 1.14.14.1), encoded by '1543;1544;1545;1548;1549;1551;1553;1555;1558;1559;1562;1565;1571;1572;1573;1576;1577;1580;1588;11283;29785;57834;64816;66002;199974;260293'.
- H2O + 7,12-Dimethylbenz[a]anthracene-3,4-oxide <-> 7,12-Dimethylbenz[a]anthracene-3,4-diol in the endoplasmic reticulum. RN0028_EndoplasmicReticulum (EC 3.3.2.9, 3.3.2.10), encoded by '2052;2053'.
- dioxygen + NADPH + 7,12-Dimethylbenz[a]anthracene-3,4-diol -> H2O + H+ + NADP+ + 7,12-Dimethylbenz[a]anthracene-3,4-diol-1,2-epoxide in the endoplasmic reticulum. RN0029_EndoplasmicReticulum (EC 1.14.14.1), encoded by '1543;1544;1545;1548;1549;1551;1553;1555;1558;1559;1562;1565;1571;1572;1573;1576;1577;1580;1588;11283;29785;57834;64816;66002;199974;260293'.
- H2O + 7,12-Dimethylbenz[a]anthracene-3,4-oxide <-> 7,12-Dimethylbenz[a]anthracene-3,4-diol in the peroxisome. RN0028_Peroxisome (EC 3.3.2.9, 3.3.2.10), encoded by '2052;2053'.
- dioxygen + NADPH + 7,12-Dimethylbenz[a]anthracene-3,4-diol -> H2O + H+ + NADP+ + 7,12-Dimethylbenz[a]anthracene-3,4-diol-1,2-epoxide in the cytosol. RN0029 (EC 1.14.14.1), encoded by '1543;1544;1545;1548;1549;1551;1553;1555;1558;1559;1562;1565;1571;1572;1573;1576;1577;1580;1588;11283;29785;57834;64816;66002;199974;260293'.
- dioxygen + 3 H+ + NADPH + Dibenzo[a,l]pyrene -> H2O + NADP+ + Dibenzo[a,l]pyrene-11,12-epoxide in the cytosol. RN0030 (EC 1.14.14.1), encoded by '1543;1544;1545;1548;1549;1551;1553;1555;1558;1559;1562;1565;1571;1572;1573;1576;1577;1580;1588;11283;29785;57834;64816;66002;199974;260293'.
- dioxygen + 3 H+ + NADPH + Dibenzo[a,l]pyrene -> H2O + NADP+ + Dibenzo[a,l]pyrene-11,12-epoxide in the endoplasmic reticulum. RN0030_EndoplasmicReticulum (EC 1.14.14.1), encoded by '1543;1544;1545;1548;1549;1551;1553;1555;1558;1559;1562;1565;1571;1572;1573;1576;1577;1580;1588;11283;29785;57834;64816;66002;199974;260293'.
- H2O + Dibenzo[a,l]pyrene-11,12-epoxide <-> Dibenzo[a,l]pyrene-11,12-diol in the endoplasmic reticulum. RN0031_EndoplasmicReticulum (EC 3.3.2.9, 3.3.2.10), encoded by '2052;2053'.
- dioxygen + NADPH + Dibenzo[a,l]pyrene-11,12-diol -> H2O + H+ + NADP+ + Dibenzo[a,l]pyrene-11,12-diol-13,14-epoxide in the endoplasmic reticulum. RN0032_EndoplasmicReticulum (EC 1.14.14.1), encoded by '1543;1544;1545;1548;1549;1551;1553;1555;1558;1559;1562;1565;1571;1572;1573;1576;1577;1580;1588;11283;29785;57834;64816;66002;199974;260293'.
- H2O + Dibenzo[a,l]pyrene-11,12-epoxide <-> Dibenzo[a,l]pyrene-11,12-diol in the peroxisome. RN0031_Peroxisome (EC 3.3.2.9, 3.3.2.10), encoded by '2052;2053'.
- dioxygen + NADPH + Dibenzo[a,l]pyrene-11,12-diol -> H2O + H+ + NADP+ + Dibenzo[a,l]pyrene-11,12-diol-13,14-epoxide in the cytosol. RN0032 (EC 1.14.14.1), encoded by '1543;1544;1545;1548;1549;1551;1553;1555;1558;1559;1562;1565;1571;1572;1573;1576;1577;1580;1588;11283;29785;57834;64816;66002;199974;260293'.